Valine, leucine, and isoleucine metabolism in an organism or community that the file does not name
Subsystem of SRR9205695.asm1 (Gibbons-Lab/2021_microbiome_course_data), a genome-scale metabolic model of an organism or community that the file does not name. It holds 20 reactions and 15 genes.
The model file names no subsystems; reactions are grouped by the subsystem or pathway that their identifiers have in BiGG, VMH, KEGG or MetaCyc, so a group may be only a fragment of its pathway.

1. Dihydroxy-acid dehydratase (2,3-dihydroxy-3-methylbutanoate) (DHAD1), EC 4.2.1.9
   (R)-2,3-Dihydroxy-3-methylbutanoate → 3-Methyl-2-oxobutanoate + H2O  (cytosol)
   Genes: k141_22_32
   Rhea 24809, 24810; KEGG R04441; MetaNetX MNXR97358

2. 2-isopropylmalate synthase (IPPS), EC 2.3.3.13
   3-Methyl-2-oxobutanoate + Acetyl-CoA + H2O → 3-Carboxy-3-hydroxy-4-methylpentanoate + Coenzyme A + H+  (cytosol)
   Genes: k141_22_25 or k141_22_28
   Rhea 21524, 21525; KEGG R01213; MetaNetX MNXR100879

3. 2-isopropylmalate hydratase (IPPMIb), EC 4.2.1.33
   2-Isopropylmaleate + H2O ⇌ 3-Carboxy-3-hydroxy-4-methylpentanoate  (cytosol)
   Genes: k141_22_26 or k141_22_27 or (k141_22_26 and k141_22_27)
   Rhea 16293, 16294; KEGG R03968; MetaNetX MNXR100826

4. Valine transaminase (VALTA), EC 2.6.1.42, 2.6.1.6
   2-Oxoglutarate + L-Valine ⇌ 3-Methyl-2-oxobutanoate + L-Glutamate  (cytosol)
   Genes: k141_27_102 or k141_44_104
   Rhea 24813, 24814; KEGG R01214; MetaNetX MNXR96230

5. Valine-pyruvate aminotransferase (VPAMTr), EC 2.6.1.66
   3-Methyl-2-oxobutanoate + L-Alanine ⇌ Pyruvate + L-Valine  (cytosol)
   Genes: k141_4_157
   Rhea 22912, 22913; KEGG R01215; MetaNetX MNXR105217

6. 2-aceto-2-hydroxybutanoate synthase (ACHBS), EC 2.2.1.6
   2-Oxobutanoate + H+ + Pyruvate → (S)-2-Aceto-2-hydroxybutanoate + CO2  (cytosol)
   Genes: k141_22_33
   Rhea 27654, 27655; KEGG R08648; MetaNetX MNXR95260

7. Ketol-acid reductoisomerase (2-Acetolactate) (KARA2), EC 1.1.1.86
   (S)-2-Aceto-2-hydroxybutanoate + H+ + Nicotinamide adenine dinucleotide phosphate - reduced ⇌ (R)-2,3-Dihydroxy-3-methylpentanoate + Nicotinamide adenine dinucleotide phosphate  (cytosol)
   Genes: k141_22_35
   Rhea 13493, 13494; MetaNetX MNXR100902

8. Dihydroxy-acid dehydratase (2,3-dihydroxy-3-methylpentanoate) (DHAD2), EC 4.2.1.9
   (R)-2,3-Dihydroxy-3-methylpentanoate → (S)-3-Methyl-2-oxopentanoate + H2O  (cytosol)
   Genes: k141_22_32
   Rhea 27694, 27695; KEGG R05070; MetaNetX MNXR97359

9. Isoleucine transaminase (ILETA), EC 2.6.1.42
   2-Oxoglutarate + L-Isoleucine ⇌ (S)-3-Methyl-2-oxopentanoate + L-Glutamate  (cytosol)
   Genes: k141_44_104
   Rhea 24801, 24802; KEGG R02199; MetaNetX MNXR96228

10. Leucine transaminase (LEUTA), EC 2.6.1.42, 2.6.1.6, 2.6.1.67
   2-Oxoglutarate + L-Leucine ⇌ 4-Methyl-2-oxopentanoate + L-Glutamate  (cytosol)
   Genes: k141_44_104
   Rhea 18321, 18322; KEGG R01090; MetaNetX MNXR96229

11. Acetolactate synthase (ACLS), EC 2.2.1.6
   H+ + 2 Pyruvate → (S)-2-Acetolactate + CO2  (cytosol)
   Genes: k141_22_33
   Rhea 25249, 25250; KEGG R00226; MetaNetX MNXR95271

12. Ketol-acid reductoisomerase (2,3-dihydroxy-3-methylbutanoate) (KARA1), EC 1.1.1.383, 1.1.1.86
   (R)-2,3-Dihydroxy-3-methylbutanoate + Nicotinamide adenine dinucleotide phosphate ⇌ (S)-2-Acetolactate + H+ + Nicotinamide adenine dinucleotide phosphate - reduced  (cytosol)
   Genes: k141_22_35
   Rhea 22068, 22069; KEGG R04439; MetaNetX MNXR97523

13. IBHH
   2 methylbutyraldehyde + Nicotinamide adenine dinucleotide - reduced ⇌ H+ + Isobutanol + Nicotinamide adenine dinucleotide  (cytosol)
   Genes: k141_4_87 or k141_62_280

14. 3-isopropylmalate dehydrogenase (IPMD), EC 1.1.1.85
   3-Carboxy-2-hydroxy-4-methylpentanoate + Nicotinamide adenine dinucleotide → 3-Carboxy-4-methyl-2-oxopentanoate + H+ + Nicotinamide adenine dinucleotide - reduced  (cytosol)
   Genes: k141_22_29
   Rhea 10892, 10893; KEGG R04426; MetaNetX MNXR100878

15. 2-Oxo-4-methyl-3-carboxypentanoate decarboxylation (OMCDC), EC 1.1.1.85
   3-Carboxy-4-methyl-2-oxopentanoate + H+ → 4-Methyl-2-oxopentanoate + CO2  (cytosol)
   Genes: k141_22_29 or k141_44_104 (can also be spontaneous)
   Rhea 25078, 25079; KEGG R01652; MetaNetX MNXR102180

16. 3-isopropylmalate dehydratase (IPPMIa), EC 4.2.1.33
   3-Carboxy-2-hydroxy-4-methylpentanoate ⇌ 2-Isopropylmaleate + H2O  (cytosol)
   Genes: k141_22_26 or k141_22_27 or (k141_22_26 and k141_22_27)
   Rhea 10676, 10677; KEGG R04001; MetaNetX MNXR100827

17. MB2CFO
   Flavin adenine dinucleotide oxidized + 2-methylbutanoyl-CoA → Trans-2-Methylbut-2-enoyl-CoA + Flavin adenine dinucleotide reduced + 4 H+  (cytosol)
   Genes: k141_26_115

18. Methylmalonate semialdehyde dehydrogenase (MMSAD1), EC 1.2.1.27
   2-Methyl-3-oxopropanoate + Coenzyme A + Nicotinamide adenine dinucleotide → CO2 + Nicotinamide adenine dinucleotide - reduced + Propanoyl-CoA  (cytosol)
   KEGG R00922; MetaNetX MNXR101662

19. L-threonine deaminase (THRD_L), EC 4.3.1.19
   L-Threonine → 2-Oxobutanoate + Ammonium  (cytosol)
   Genes: k141_22_33 or k141_4_159
   Rhea 22108, 22109; KEGG R00996; MetaNetX MNXR104714

20. Isoleucine biosynthesi step i (ilvg)
   2-Oxobutanoate + Hydroxy ethyl Thiamin diphosphate → (S)-2-Aceto-2-hydroxybutanoate + Thiamine diphosphate  (cytosol)
   Genes: k141_22_33
   MetaNetX MNXR105294

Genes: k141_22_33, k141_22_32, k141_4_87, k141_62_280, k141_44_104, k141_22_29, k141_22_26, k141_22_27, k141_22_25, k141_22_28, k141_22_35, k141_26_115, k141_4_159, k141_27_102, k141_4_157